Starch and sucrose metabolism in Brachyspira pilosicoli B2904
Subsystem of AGORA 1.03 Brachyspira pilosicoli B2904, a genome-scale metabolic model of Brachyspira pilosicoli B2904. It holds 14 reactions and 13 genes.

- cellobiose + H2O -> 2 D-glucose in the cytosol. 1,4-beta-D-Glucan glucohydrolase (EC 3.2.1.21, 3.2.1.74), encoded by g.24488.CDS.2432.
- H2O + alpha-Methyl-D-glucoside <-> D-glucose + methanol in the cytosol. beta-glucosidase (methyl-alpha-D-glucoside), encoded by g.24488.CDS.2432.
- H2O + beta-Methylglucoside <-> D-glucose + methanol in the cytosol. beta-glucosidase, encoded by g.24488.CDS.2432.
- cellobiose + H2O <-> 2 beta D-glucose in the cytosol. 1,4-beta-D-Glucan glucohydrolase, reversible, encoded by g.24488.CDS.2432.
- H2O + Sucrose 6-phosphate -> D-Fructose + D-Glucose 6-phosphate in the cytosol. beta-fructofuranosidase (EC 3.2.1.26), encoded by g.24488.CDS.862.
- ADP alpha-D-glucoside(2-) -> ADP + Glycogen + H+ in the cytosol. glycogen synthase (ADPGlc) (EC 2.4.1.21), encoded by g.24488.CDS.142 or g.24488.CDS.1941.
- Glycogen + phosphate -> D-Glucose 1-phosphate in the cytosol. glycogen phosphorylase, encoded by g.24488.CDS.1781.
- 3-Phospho-D-glyceroyl phosphate + D-Glucose 1-phosphate <-> 3-Phospho-D-glycerate + Alpha-D-Glucose 1,6-bisphosphate in the cytosol. 3 phospho D glyceroyl phosphate alpha D glucose 1 phosphate 6 phosphotransferase, encoded by g.24488.CDS.139.
- CTP + D-Glucose 1-phosphate + H+ <-> CDPglucose + Diphosphate in the cytosol. Glucose-1-phosphate cytidylyltransferase (EC 2.7.7.33), encoded by g.24488.CDS.143.
- H2O + Maltose -> 2 D-glucose in the cytosol. Alpha-Glucosidase (EC 3.2.1.20), encoded by g.24488.CDS.886 or g.24488.CDS.436.
- H2O + Maltose 6-phosphate -> D-Glucose 6-phosphate + D-glucose in the cytosol. maltose-6-phosphate hydrolase, encoded by g.24488.CDS.1927 or g.24488.CDS.1148.
- Acetyl-CoA + Maltose <-> Acetyl-maltose + CoA in the cytosol. maltose O-acetyltransferase (EC 2.3.1.79), encoded by g.24488.CDS.2527.
- H2O + alpha,alpha-Trehalose 6-phosphate -> D-Glucose 6-phosphate + D-glucose in the cytosol. trehalose-6-phosphate hydrolase (EC 3.2.1.122, 3.2.1.93), no gene assigned.
- H2O + Trehalose -> 2 D-glucose in the cytosol. Alpha, Alpha-Trehalase (EC 3.2.1.28), encoded by g.24488.CDS.705.

Genes: g.24488.CDS.2432, g.24488.CDS.862, g.24488.CDS.139, g.24488.CDS.143, g.24488.CDS.1781, g.24488.CDS.142, g.24488.CDS.1941, g.24488.CDS.886, g.24488.CDS.436, g.24488.CDS.1927, g.24488.CDS.1148, g.24488.CDS.2527, g.24488.CDS.705